One subsystem of AGORA2 Pseudomonas stutzeri DSM 10701, a genome-scale metabolic model of Pseudomonas stutzeri DSM 10701, version 2.01: 6 reactions and 9 genes.
Reactions are grouped by the subsystem they have in other AGORA2 strains.

1. N-acetylglutamate synthase, EC 2.3.1.1
   Acetyl-CoA + L-glutamate → N-acetyl-L-glutamate(2-) + CoA + H+  (cytoplasm)
   Genes: 1123519.7.2957_19_1.peg or 1123519.7.2957_19_1.peg or 1123519.7.3731_1.peg

2. Acetylornithine deacetylase, reversible, EC 3.5.1.14, 3.5.1.16
   N(2)-acetyl-L-ornithine + H2O ⇌ Acetate + Ornithine  (cytoplasm)
   Genes: 1123519.7.1367_10.peg or 1123519.7.2463_8.peg or 1123519.7.681_14.peg

3. ornithine carbamoyltransferase, EC 2.1.3.3
   Carbamoyl phosphate + Ornithine ⇌ L-citrulline + H+ + phosphate  (cytoplasm)
   Genes: 1123519.7.2222_21.peg or 1123519.7.2635_21.peg

4. N-acetyl-g-glutamyl-phosphate reductase, EC 1.2.1.38
   2-acetamido-5-oxopentanoate + NADP+ + phosphate ⇌ N-acetyl-L-gamma-glutamyl phosphate(3-) + H+ + NADPH  (cytoplasm)
   Genes: 1123519.7.459_5.peg

5. L-Glutamate 5-Semialdehyde Dehydratase (Spontaneous)
   L-Glutamate 5-semialdehyde → 1-Pyrroline-5-carboxylate + H2O + H+  (cytoplasm)

6. Spermidine Synthase, EC 2.5.1.16
   S-Adenosylmethioninamine + Putrescine → 5-Methylthioadenosine + H+ + Spermidine  (cytoplasm)
   Genes: PSJM300_RS11380

Genes: 1123519.7.2957_19_1.peg, 1123519.7.3731_1.peg, 1123519.7.1367_10.peg, 1123519.7.2463_8.peg, 1123519.7.681_14.peg, 1123519.7.459_5.peg, 1123519.7.2222_21.peg, 1123519.7.2635_21.peg, PSJM300_RS11380

Subsystem: Urea cycle